AGORA2 Campylobacter jejuni subsp jejuni 86605: Purine synthesis
Organism: Campylobacter jejuni subsp jejuni 86605
11 reactions and 15 genes.

- N6-(1,2-Dicarboxyethyl)-AMP ⇌ AMP + Fumarate in the cytosol. adenylsuccinate lyase (EC 4.3.2.2), encoded by (WP_002852998.1 or CJE13_RS03040 or WP_002874405.1 or CJE13_RS04855 or WP_002865088.1) or (CJE13_RS03040 or WP_002852998.1 or WP_002874405.1 or WP_002865088.1 or CJE13_RS04855).
- (S)-2-[5-Amino-1-(5-phospho-D-ribosyl)imidazole-4-carboxamido]succinate ⇌ 5-Amino-1-(5-Phospho-D-ribosyl)imidazole-4-carboxamide + Fumarate in the cytosol. adenylosuccinate lyase (EC 4.3.2.2), encoded by (WP_002865088.1 or CJE13_RS04855 or WP_002852998.1 or WP_002874405.1 or CJE13_RS03040) or (WP_002874405.1 or WP_002852998.1 or CJE13_RS03040 or WP_002865088.1 or CJE13_RS04855).
- 10-Formyltetrahydrofolate + 5-Amino-1-(5-Phospho-D-ribosyl)imidazole-4-carboxamide ⇌ 5-Formamido-1-(5-phospho-D-ribosyl)imidazole-4-carboxamide + 5,6,7,8-Tetrahydrofolate in the cytosol. Phosphoribosylaminoimidazolecarboxamide Formyltransferase (EC 2.1.2.3), encoded by 889219.3.907_12.peg.
- H2O + IMP ⇌ 5-Formamido-1-(5-phospho-D-ribosyl)imidazole-4-carboxamide in the cytosol. IMP Cyclohydrolase (EC 2.1.2.3, 3.5.4.10), encoded by 889219.3.907_12.peg.
- L-glutamine + H2O + 5-Phospho-alpha-D-ribose 1-diphosphate → L-glutamate + Diphosphate + 5-Phospho-beta-D-ribosylamine in the cytosol. Glutamine Phosphoribosyldiphosphate Amidotransferase (EC 2.4.2.14), encoded by 889219.3.379.peg.
- ATP + Glycine + 5-Phospho-beta-D-ribosylamine → ADP + N1-(5-Phospho-D-ribosyl)glycinamide + H+ + phosphate in the cytosol. phosphoribosylglycinamide synthetase (EC 6.3.4.13), encoded by 889219.3.798.peg.
- 10-Formyltetrahydrofolate + N1-(5-Phospho-D-ribosyl)glycinamide → N2-Formyl-N1-(5-phospho-D-ribosyl)glycinamide + H+ + 5,6,7,8-Tetrahydrofolate in the cytosol. phosphoribosylglycinamide formyltransferase, irreversible (EC 2.1.2.2), encoded by 889219.3.388_3.peg.
- ATP + N2-Formyl-N1-(5-phospho-D-ribosyl)glycinamide + L-glutamine + H2O → ADP + 2-(Formamido)-N1-(5-phospho-D-ribosyl)acetamidine + L-glutamate + H+ + phosphate in the cytosol. Phosphoribosylformylglycinamidine Synthase (EC 6.3.5.3), encoded by 889219.3.1094_6.peg or 889219.3.1095_7.peg or 889219.3.905_5.peg.
- ATP + 2-(Formamido)-N1-(5-phospho-D-ribosyl)acetamidine → ADP + 5-amino-1-(5-phospho-D-ribosyl)imidazole + 2 H+ + phosphate in the cytosol. phosphoribosylaminoimidazole synthase (EC 6.3.3.1), encoded by 889219.3.1397_8.peg.
- 5-amino-1-(5-phospho-D-ribosyl)imidazole + ATP + Bicarbonate → 5-amino-1-(5-phospho-D-ribosyl)imidazole-4-carboxylate + ADP + H+ + phosphate in the cytosol. Phosphoribosylaminoimidazole carboxylase (EC 4.1.1.21), encoded by 889219.3.1632_22.peg.
- 5-amino-1-(5-phospho-D-ribosyl)imidazole-4-carboxylate + L-aspartate + ATP → (S)-2-[5-Amino-1-(5-phospho-D-ribosyl)imidazole-4-carboxamido]succinate + ADP + H+ + phosphate in the cytosol. phosphoribosylaminoimidazolesuccinocarboxamide synthase (EC 6.3.2.6), encoded by 889219.3.1096_10.peg.

Genes: WP_002852998.1, CJE13_RS03040, WP_002874405.1, CJE13_RS04855, WP_002865088.1, 889219.3.907_12.peg, 889219.3.1632_22.peg, 889219.3.388_3.peg, 889219.3.379.peg, 889219.3.798.peg, 889219.3.1397_8.peg, 889219.3.1096_10.peg, 889219.3.1094_6.peg, 889219.3.1095_7.peg, 889219.3.905_5.peg